AGORA2 Propionibacterium acidifaciens DSM 21887: Pentose and glucuronate interconversions
Organism: Propionibacterium acidifaciens DSM 21887
8 reactions and 9 genes.
Reactions are grouped by the subsystem they have in other AGORA2 strains.

1. L-arabinitol:NADP oxidoreductase, EC 1.1.1.21
   L-arabinitol + NADP+ <-> L-arabinose + H+ + NADPH  (cytoplasm)
   Genes: K336_RS0111220 or K336_RS0102155

2. 2-dehydro-3-deoxygluconokinase, EC 2.7.1.178, 2.7.1.45
   2-Dehydro-3-deoxy-D-gluconate + ATP -> 2-Dehydro-3-deoxy-D-gluconate 6-phosphate + ADP + H+  (cytoplasm)
   Genes: K336_RS0100140 or K336_RS0100910

3. glucuronate isomerase (D-glucuronate), EC 5.3.1.12
   D-glucuronate <-> D-Fructuronate  (cytoplasm)
   Genes: K336_RS0106245

4. Mannonate oxidoreductase, EC 1.1.1.57
   D-Mannonate + NAD+ <-> D-Fructuronate + H+ + NADH  (cytoplasm)
   Genes: K336_RS0110055

5. glucuronate isomerase (D-galacturonate), EC 5.3.1.12
   D-Galacturonate <-> D-Tagaturonate  (cytoplasm)
   Genes: K336_RS0106245

6. Lacaldehyde reductase (R-propane-1,2-diol forming), NADPH, EC 1.1.1.21
   H+ + (R)-lactaldehyde + NADPH <-> (R)-propane-1,2-diol + NADP+  (cytoplasm)
   Genes: K336_RS0112920

7. L-ribulose-phosphate 4-epimerase, EC 5.1.3.4
   L-Ribulose 5-phosphate <-> D-xylulose 5-phosphate(2-)  (cytoplasm)
   Genes: K336_RS0109035

8. Rhamnulokinase, EC 2.7.1.5
   ATP + L-xylulose <-> ADP + H+ + L-Xylulose 1-phosphate  (cytoplasm)
   Genes: K336_RS15510

Genes: K336_RS0111220, K336_RS0102155, K336_RS0100140, K336_RS0100910, K336_RS0106245, K336_RS0112920, K336_RS0110055, K336_RS0109035, K336_RS15510